# Cardiolipin Biosynthesis CL(22:5(4Z,7Z,10Z,13Z,16Z)/18:4(6Z,9Z,12Z,15Z)/14:0/22:6(4Z,7Z,10Z,13Z,16Z,19Z)) (SMP0244647)

Organism: Homo sapiens
Category: Metabolite Pathway / Metabolic

## Summary
Cardiolipin (CL) is an important component of the inner mitochondrial membrane where it constitutes about 20% of the total lipid composition. It is essential for the optimal function of numerous enzymes that are involved in mitochondrial energy metabolism (Wikipedia). Cardiolipin biosynthesis occurs mainly in the mitochondria, but there also exists an alternative synthesis route for CDP-diacylglycerol that takes place in the endoplasmic reticulum. This second route may supplement this pathway. All membrane-localized enzymes are coloured dark green in the image. First, dihydroxyacetone phosphate (or glycerone phosphate) from glycolysis is used by the cytosolic enzyme glycerol-3-phosphate dehydrogenase [NAD(+)] to synthesize sn-glycerol 3-phosphate. Second, the mitochondrial outer membrane enzyme glycerol-3-phosphate acyltransferase esterifies an acyl-group to the sn-1 position of sn-glycerol 3-phosphate to form 1-acyl-sn-glycerol 3-phosphate (lysophosphatidic acid or LPA). Third, the enzyme 1-acyl-sn-glycerol-3-phosphate acyltransferase converts LPA into phosphatidic acid (PA or 1,2-diacyl-sn-glycerol 3-phosphate) by esterifying an acyl-group to the sn-2 position of the glycerol backbone. PA is then transferred to the inner mitochondrial membrane to continue cardiolipin synthesis. Fourth, magnesium-dependent phosphatidate cytidylyltransferase catalyzes the conversion of PA into CDP-diacylglycerol. Fifth, CDP-diacylglycerol--glycerol-3-phosphate 3-phosphatidyltransferase synthesizes phosphatidylglycerophosphate (PGP). Sixth, phosphatidylglycerophosphatase and protein-tyrosine phosphatase dephosphorylates PGP to form phosphatidylglycerol (PG). Last, cardiolipin synthase catalyzes the synthesis of cardiolipin by transferring a phosphatidyl group from a second CDP-diacylglycerol to PG. It requires a divalent metal cation cofactor.

## Reactions among these elements
1. Dihydroxyacetone phosphate + NADH => Glycerol 3-phosphate + NAD; enzyme: Glycerol-3-phosphate dehydrogenase [NAD(+)], cytoplasmic (GPD1)
2. Osbondoyl-CoA + Glycerol 3-phosphate => Coenzyme A + LysoPA(22:5(4Z,7Z,10Z,13Z,16Z)/0:0); enzyme: Glycerol-3-phosphate acyltransferase (GPAM)

## Proteins
Glycerol-3-phosphate dehydrogenase [NAD(+)], cytoplasmic (GPD1, P21695); 1-Acyl-sn-glycerol-3-phosphate acyltransferase epsilon (AGPAT5, Q9NUQ2); Phosphatidate cytidylyltransferase 2 (CDS2, O95674); CDP-diacylglycerol--glycerol-3-phosphate 3-phosphatidyltransferase, mitochondrial (PGS1, Q32NB8); Phosphatidylglycerophosphatase and protein-tyrosine phosphatase 1 (PTPMT1, Q8WUK0); Cardiolipin synthase (CRLS1, Q9UJA2); Glycerol-3-phosphate acyltransferase

## Genes in the diagram
GPAM

## Metabolites
Coenzyme A; Cytidine monophosphate; Cytidine triphosphate; Dihydroxyacetone phosphate; Glycerol 3-phosphate; Hydrogen Ion; LysoPA(22:5(4Z,7Z,10Z,13Z,16Z)/0:0); NAD; NADH; Osbondoyl-CoA; PA(22:5(4Z,7Z,10Z,13Z,16Z)/18:4(6Z,9Z,12Z,15Z)); PG(16:0/16:0); Phosphate; Pyrophosphate; Stearidonoyl-CoA; Water

## References
PMID 16678169, PMID 21173190, PMID 22409430, PMID 16460752, PMID 24549054, PMID 7772607, PMID 14702039, PMID 17974005